Cardiolipin Biosynthesis CL(18:0/18:0/18:3(6Z,9Z,12Z)/18:3(9Z,12Z,15Z)) (SMP0084419, PW085437)

Organism: Caenorhabditis elegans
Category: Metabolic

Summary
Cardiolipin (CL) is an important component of the inner mitochondrial membrane where it constitutes about 20% of the total lipid composition. It is essential for the optimal function of numerous enzymes that are involved in mitochondrial energy metabolism (Wikipedia). Cardiolipin biosynthesis occurs mainly in the mitochondria, but there also exists an alternative synthesis route for CDP-diacylglycerol that takes place in the endoplasmic reticulum. This second route may supplement this pathway. All membrane-localized enzymes are coloured dark green in the image. First, dihydroxyacetone phosphate (or glycerone phosphate) from glycolysis is used by the cytosolic enzyme glycerol-3-phosphate dehydrogenase [NAD(+)] to synthesize sn-glycerol 3-phosphate. Second, the mitochondrial outer membrane enzyme glycerol-3-phosphate acyltransferase esterifies an acyl-group to the sn-1 position of sn-glycerol 3-phosphate to form 1-acyl-sn-glycerol 3-phosphate (lysophosphatidic acid or LPA). Third, the enzyme 1-acyl-sn-glycerol-3-phosphate acyltransferase converts LPA into phosphatidic acid (PA or 1,2-diacyl-sn-glycerol 3-phosphate) by esterifying an acyl-group to the sn-2 position of the glycerol backbone. PA is then transferred to the inner mitochondrial membrane to continue cardiolipin synthesis. Fourth, magnesium-dependent phosphatidate cytidylyltransferase catalyzes the conversion of PA into CDP-diacylglycerol. Fifth, CDP-diacylglycerol--glycerol-3-phosphate 3-phosphatidyltransferase synthesizes phosphatidylglycerophosphate (PGP). Sixth, phosphatidylglycerophosphatase and protein-tyrosine phosphatase dephosphorylates PGP to form phosphatidylglycerol (PG). Last, cardiolipin synthase catalyzes the synthesis of cardiolipin by transferring a phosphatidyl group from a second CDP-diacylglycerol to PG.

Proteins
Probable glycerol-3-phosphate dehydrogenase 2 (gpdh-2, P34517); Probable cardiolipin synthase (CMP-forming) (crls-1, O01916); Uncharacterized protein (F13D11.3, Q19388); CDP-diacylglycerol--glycerol-3-phosphate 3-phosphatidyltransferase (pgs-1, Q9BL79); Phosphatidate cytidylyltransferase (cdgs-1, P53439); Putative 1-acyl-sn-glycerol-3-phosphate acyltransferase acl-1 (acl-1, Q93841); Probable glycerol-3-phosphate acyltransferase, mitochondrial (acl-6, Q22949)

Metabolites
CDP-DG(18:0/18:0); CDP-DG(18:3(6Z,9Z,12Z)/18:3(9Z,12Z,15Z)); CL(18:0/18:0/18:3(6Z,9Z,12Z)/18:3(9Z,12Z,15Z)); Coenzyme A; Cytidine monophosphate; Cytidine triphosphate; Dihydroxyacetone phosphate; Glycerol 3-phosphate; Hydrogen Ion; LPA(18:0/0:0); NAD; NADH; PA(18:0/18:0); PG(18:0/18:0); PGP(18:0/18:0); Phosphate; Pyrophosphate; Stearoyl-CoA; Water

Reactions and transport
1. NADH + Dihydroxyacetone phosphate + Hydrogen Ion => NAD + Glycerol 3-phosphate; catalysed by Glycerol-3-phosphate dehydrogenase [NAD(+)], cytoplasmic (gpdh-2)
2. Stearoyl-CoA + Glycerol 3-phosphate => Coenzyme A + LPA(18:0/0:0); catalysed by Probable glycerol-3-phosphate acyltransferase, mitochondrial (acl-6)
3. Stearoyl-CoA + LPA(18:0/0:0) => Coenzyme A + PA(18:0/18:0); catalysed by Putative 1-acyl-sn-glycerol-3-phosphate acyltransferase acl-1 (acl-1)
4. Transport: PA(18:0/18:0) [Mitochondrial Outer Membrane] => PA(18:0/18:0) [Mitochondrial Inner Membrane]
5. Cytidine triphosphate + PA(18:0/18:0) => Pyrophosphate + CDP-DG(18:0/18:0); catalysed by Phosphatidate cytidylyltransferase (cdgs-1); EC 2.7.7.41
6. CDP-DG(18:0/18:0) + Glycerol 3-phosphate => Cytidine monophosphate + PGP(18:0/18:0); catalysed by CDP-diacylglycerol--glycerol-3-phosphate 3-phosphatidyltransferase (pgs-1); EC 2.7.8.5
7. Water + PGP(18:0/18:0) => PG(18:0/18:0) + Phosphate; catalysed by Uncharacterized protein (F13D11.3)
8. CDP-DG(18:3(6Z,9Z,12Z)/18:3(9Z,12Z,15Z)) + PG(18:0/18:0) => Cytidine monophosphate + CL(18:0/18:0/18:3(6Z,9Z,12Z)/18:3(9Z,12Z,15Z)); catalysed by Probable cardiolipin synthase (CMP-forming) (crls-1)

Linked pathways
Glycolysis via Dihydroxyacetone phosphate